2-Acyl-sn-glycero-3-phosphoglycerol (N-C16:0) metabolism (SMP0698858)

Organism: Providencia stuartii ATCC 25827
Category: Metabolite Pathway / Metabolic
Propagated by homology from SMP0653536

Description:
The metabolism of 1-Acyl-sn-glycero-3-phosphoethanolamine compounds represents a tightly coordinated sequence of biosynthetic and degradative processes that connect lipid metabolism with central carbon pathways such as glycolysis. The pathway typically begins with the formation of glycerol 3-phosphate, generated through the NADPH-dependent reduction of dihydroxyacetone phosphate (DHAP) by glycerol-3-phosphate dehydrogenase, linking the lipid pathway to glycolytic intermediates. This glycerol 3-phosphate then serves as a foundational scaffold for phospholipid biosynthesis. In the first acylation step, glycerol-3-phosphate acyltransferase transfers an acyl group from a corresponding acyl-CoA (such as lauroyl-, myristoyl-, or palmitoyl-CoA) to the sn-1 position, producing a lysophosphatidic acid (LysoPA) species. A second acyl chain, typically unsaturated, is added at the sn-2 position by 1-acylglycerol-3-phosphate O-acyltransferase, forming a fully acylated phosphatidic acid (PA). This PA is then activated by CDP-diglyceride synthetase using cytidine triphosphate (CTP) to yield CDP-diacylglycerol (CDP-DG), a key intermediate in the biosynthesis of phospholipids. Through the action of phosphatidylserine synthase, L-serine is incorporated to form phosphatidylserine (PS), which is subsequently decarboxylated by phosphatidylserine decarboxylase to produce phosphatidylethanolamine (PE). This PE can then undergo N-acylation of its ethanolamine headgroup, catalyzed by phospholipase A1, which transfers an additional acyl group (often saturated) from an acyl-CoA to form 1-Acyl-sn-glycero-3-phosphoethanolamine (N-acyl-PE). At this point, the N-acyl-PE molecule may function as a membrane-associated signaling or structural lipid. However, it can also be routed back into central metabolism. Glycerophosphoryl diester phosphodiesterase hydrolyzes the compound to yield 1-acyl-sn-glycerol 3-phosphate, ethanolamine, and a proton. The liberated ethanolamine is further catabolized by ethanolamine ammonia-lyase, which converts it into acetaldehyde and ammonia. Acetaldehyde is then oxidized by acetaldehyde dehydrogenase in the presence of NAD⁺ and Coenzyme A to form acetyl-CoA, a core metabolic intermediate that feeds directly into the TCA cycle or glycolysis via the acetyl-CoA.